Pathway: Base excision repair - Clostridium sp. OS1-26
KEGG pathway cloo03410
Organism: Clostridium sp. OS1-26 (Prokaryotes > Bacteria > Clostridia > Clostridium)
The steps and any description are KEGG's general ones. This genome's genes are matched to them by orthology.
Only part of this genome's gene assignments is listed here.
Class: Genetic Information Processing > Replication and repair

Genes
* RCG18_25195: hypothetical protein [K01247; EC 3.2.2.21]
* ligA (RCG18_04700): DNA ligase (NAD+) [K01972; EC 6.5.1.2]
* polA (RCG18_02920): DNA polymerase I [K02335; EC 2.7.7.7]
* recJ (RCG18_01870): single-stranded-DNA-specific exonuclease [K07462; EC 3.1.-.-]
* nth (RCG18_08565): endonuclease III [K10773; EC 3.2.2.-, 4.2.99.18]
